Cardiolipin Biosynthesis CL(8:0/14:0/i-16:0/17:0) (SMP0230416)

Organism: Homo sapiens
Category: Metabolite Pathway / Metabolic

Summary
Cardiolipin (CL) is an important component of the inner mitochondrial membrane where it constitutes about 20% of the total lipid composition. It is essential for the optimal function of numerous enzymes that are involved in mitochondrial energy metabolism (Wikipedia). Cardiolipin biosynthesis occurs mainly in the mitochondria, but there also exists an alternative synthesis route for CDP-diacylglycerol that takes place in the endoplasmic reticulum. This second route may supplement this pathway. All membrane-localized enzymes are coloured dark green in the image. First, dihydroxyacetone phosphate (or glycerone phosphate) from glycolysis is used by the cytosolic enzyme glycerol-3-phosphate dehydrogenase [NAD(+)] to synthesize sn-glycerol 3-phosphate. Second, the mitochondrial outer membrane enzyme glycerol-3-phosphate acyltransferase esterifies an acyl-group to the sn-1 position of sn-glycerol 3-phosphate to form 1-acyl-sn-glycerol 3-phosphate (lysophosphatidic acid or LPA). Third, the enzyme 1-acyl-sn-glycerol-3-phosphate acyltransferase converts LPA into phosphatidic acid (PA or 1,2-diacyl-sn-glycerol 3-phosphate) by esterifying an acyl-group to the sn-2 position of the glycerol backbone. PA is then transferred to the inner mitochondrial membrane to continue cardiolipin synthesis. Fourth, magnesium-dependent phosphatidate cytidylyltransferase catalyzes the conversion of PA into CDP-diacylglycerol. Fifth, CDP-diacylglycerol--glycerol-3-phosphate 3-phosphatidyltransferase synthesizes phosphatidylglycerophosphate (PGP). Sixth, phosphatidylglycerophosphatase and protein-tyrosine phosphatase dephosphorylates PGP to form phosphatidylglycerol (PG). Last, cardiolipin synthase catalyzes the synthesis of cardiolipin by transferring a phosphatidyl group from a second CDP-diacylglycerol to PG. It requires a divalent metal cation cofactor.

Proteins
Glycerol-3-phosphate dehydrogenase [NAD(+)], cytoplasmic (GPD1, P21695); 1-Acyl-sn-glycerol-3-phosphate acyltransferase epsilon (AGPAT5, Q9NUQ2); Phosphatidate cytidylyltransferase 2 (CDS2, O95674); CDP-diacylglycerol--glycerol-3-phosphate 3-phosphatidyltransferase, mitochondrial (PGS1, Q32NB8); Phosphatidylglycerophosphatase and protein-tyrosine phosphatase 1 (PTPMT1, Q8WUK0); Cardiolipin synthase (CRLS1, Q9UJA2); Glycerol-3-phosphate acyltransferase

Genes in the diagram
GPAM

Metabolites
Coenzyme A; Cytidine monophosphate; Cytidine triphosphate; Dihydroxyacetone phosphate; Glycerol 3-phosphate; Hydrogen Ion; LysoPA(8:0/0:0); NAD; NADH; Octanoyl-CoA; PA(8:0/14:0); PG(16:0/16:0); Phosphate; Pyrophosphate; Tetradecanoyl-CoA ; Water

Reactions among these elements
1. Dihydroxyacetone phosphate + NADH => Glycerol 3-phosphate + NAD; catalysed by Glycerol-3-phosphate dehydrogenase [NAD(+)], cytoplasmic (GPD1)
2. Octanoyl-CoA + Glycerol 3-phosphate => Coenzyme A + LysoPA(8:0/0:0); catalysed by Glycerol-3-phosphate acyltransferase (GPAM)
3. LysoPA(8:0/0:0) + Tetradecanoyl-CoA  => Coenzyme A + PA(8:0/14:0); catalysed by 1-Acyl-sn-glycerol-3-phosphate acyltransferase epsilon

References
PMID 16678169, PMID 21173190, PMID 22409430, PMID 16460752, PMID 24549054, PMID 7772607, PMID 14702039, PMID 17974005